AGORA2 Staphylococcus aureus A9719: Squalene and cholesterol synthesis
Organism: Staphylococcus aureus A9719
5 reactions and 5 genes.

- CoA + H+ + Hydroxymethylglutaryl-CoA ⇌ Acetoacetyl-CoA + Acetyl-CoA + H2O in the cytosol. Hydroxymethylglutaryl CoA synthase (EC 2.3.3.10), encoded by SAMG_RS08120. MetaNetX MNXR100660.
- ATP + (R)-mevalonate → (R)-5-phosphonatomevalonate(3-) + ADP + H+ in the cytosol. Mevalonate Kinase (ATP) Cytosol, encoded by SAMG_RS09745. MetaNetX MNXR3507.
- (R)-5-phosphonatomevalonate(3-) + ATP → (R)-5-Diphosphomevalonate + ADP in the cytosol. Phosphomevalonate Kinase, Cytosol, encoded by SAMG_RS09755. MetaNetX MNXR69766.
- (R)-5-Diphosphomevalonate + ATP → ADP + CO2 + Isopentenyl diphosphate + phosphate in the cytosol. Diphosphomevalonate Decarboxylase, Cytosol, encoded by SAMG_RS09750. MetaNetX MNXR68753.
- Isopentenyl diphosphate ⇌ Dimethylallyl diphosphate in the cytosol. Isopentenyl-Diphosphate D-Isomerase (EC 5.3.3.2), encoded by SAMG_RS19175. Rhea 23287; KEGG R01123; MetaNetX MNXR100796.

Genes: SAMG_RS09750, SAMG_RS08120, SAMG_RS19175, SAMG_RS09745, SAMG_RS09755